1886.0 (lanl/friendlyNets): Reactions with no subsystem (part 1 of 2)
Organism: Streptomyces albidoflavus
297 reactions and 272 genes.

- NADPH + Ubiquinone-8 + H+ => NADP + Ubiquinol-8 in the cytosol. quinone reductase (EC 1.6.5.2, 1.6.99.6), encoded by QXQ28607.1.
- CoA + fa6 + ATP => AMP + fa6coa + PPi in the cytosol. FACOAL160(ISO) (EC 6.2.1.3), encoded by QXQ28627.1 or QXQ28195.1 or QXQ23239.1 or QXQ24634.1 or QXQ23920.1 or QXQ28005.1 or QXQ28089.1 or QXQ25340.1 or QXQ24267.1.
- NADH + 7-methyl-trans-oct-2-enoyl-ACP + H+ => NAD + 7-methyl-octanoyl-ACP in the cytosol. 7-methyl-trans-oct-2-enoyl-ACP:NAD+ oxidoreductase (A-specific) (EC 1.3.1.0), encoded by QXQ24033.1.
- => DNA replication in the cytosol. DNA replication, encoded by (QXQ26161.1 and QXQ25908.1 and QXQ25934.1 and (QXQ28261.1 or QXQ24532.1 or QXQ28644.1) and (QXQ24211.1 or QXQ23958.1) and QXQ25856.1 and QXQ23990.1 and QXQ25903.1 and QXQ23691.1 and QXQ24637.1 and QXQ25902.1 and QXQ23991.1 and QXQ25907.1 and (QXQ28231.1 or QXQ27463.1) and QXQ26163.1 and QXQ26022.1) or QXQ24542.1 or QXQ24049.1.
- 0.00719528 Mn2+ + 0.00309563 glycerol teichoic acid (n=45), linked, unsubstituted + 0.0251172 Phosphatidylglycerol dioctadecanoyl + 0.00309563 Stearoyllipoteichoic acid (n=24), linked, unsubstituted + 0.00309563 Stearoyllipoteichoic acid (n=24), linked, glucose substituted + 0.0251172 Stearoylcardiolipin (B. subtilis) + 0.00309563 Stearoyllipoteichoic acid (n=24), linked, N-acetyl-D-glucosamine + 0.00309563 glycerol teichoic acid (n=45), linked, D-ala substituted + 0.00309563 tcam + 0.00719528 Ca2+ + 0.00309563 Stearoyllipoteichoic acid (n=24), linked, D-alanine substituted + 0.00719528 Cl- + 0.00309563 glycerol teichoic acid (n=45), linked, glucose substituted + 0.0116907 dGTP + 0.00719528 S-Adenosyl-L-methionine + 0.409331 Glycine + 0.176189 L-Phenylalanine + RNA transcription + Protein biosynthesis + 0.00719528 Siroheme + 0.161028 L-Proline + 0.00719528 Calomide + 0.00719528 Tetrahydrofolate + 0.00719528 FAD + 0.0544956 L-Tryptophan + 0.0151845 TTP + 0.0424026 GTP + 0.11104 L-Tyrosine + 0.186842 L-Threonine + 0.267561 L-Alanine + 0.00719528 Sulfate + 0.0261242 CTP + 0.261005 L-Glutamine + 0.0251172 phosphatidylethanolamine dioctadecanoyl + 41.2914 ATP + 0.00719528 NADP + 0.056954 L-Cysteine + 0.00719528 Fe2+ + 0.00719528 BIOT + 0.193398 L-Arginine + 0.00719528 Heme + 0.00719528 Putrescine + 0.34746 L-Leucine + 0.00719528 UDP-N-acetylglucosamine + 0.00719528 CoA + 0.00719528 ACP + 0.00719528 Spermidine + 0.148326 L-Aspartate + 0.00719528 TPP + 0.00719528 Mg + 0.00309563 Bactoprenyl diphosphate + 0.00719528 NAD + DNA replication + 0.261005 L-Glutamate + 0.00309563 Peptidoglycan polymer (n subunits) + 0.0151845 dATP + 0.00719528 FMN + 0.00719528 K+ + 0.216753 L-Serine + 0.00719528 GSH + 0.00719528 Zn2+ + 0.00719528 Menaquinone 8 + 0.307716 L-Valine + 0.148326 L-Asparagine + 41.257 H+ + 0.0819482 L-Histidine + 0.113498 L-Methionine + 0.0116907 dCTP + 0.00719528 Riboflavin + 0.270429 L-Isoleucine + 0.0282247 UTP + 0.00719528 5-Methyltetrahydrofolate + 0.00719528 fe3 + 0.323695 L-Lysine + 0.00719528 10-Formyltetrahydrofolate + 0.00719528 Ubiquinone-8 + 0.00719528 Co2+ + 0.00719528 Cu2+ + 0.00719528 Pyridoxal phosphate + 0.00719528 2-Demethylmenaquinone 8 => Biomass + 0.00719528 Cobinamide + 41.2498 Phosphate + 0.00719528 apo-ACP + 0.00719528 Dimethylbenzimidazole + 41.257 ADP + 0.0123825 Peptidoglycan polymer (n-1 subunits) + 45.354 H2O + 0.184897 PPi in the cytosol. biomass, no gene assigned.
- Peptidoglycan polymer (n-1 subunits) + Undecaprenyl-diphospho-N-acetylmuramoyl--N-acetylglucosamine-L-ala-D-glu-meso-2-6-diaminopimeloyl-D-ala-D-ala <=> Bactoprenyl diphosphate + Peptidoglycan polymer (n subunits) in the cytosol. Peptidoglycan subunit synthesis, encoded by QXQ26129.1 or QXQ28887.1 or QXQ26966.1 or QXQ24851.1.
- Prenol-45n teichoic acid-glucose substituted + Peptidoglycan polymer (n-1 subunits) => H+ + Undecaprenylphosphate + glycerol teichoic acid (n=45), linked, glucose substituted in the cytosol. Teichoic acid (glucose substituted) export (EC 3.6.3.40), no gene assigned.
- Prenol-45n teichoic acid + Peptidoglycan polymer (n-1 subunits) => H+ + Undecaprenylphosphate + glycerol teichoic acid (n=45), linked, unsubstituted in the cytosol. Teichoic acid (unsubstituted) export (EC 3.6.3.40), no gene assigned.
- Prenol-45n teichoic acid-alanine substituted + Peptidoglycan polymer (n-1 subunits) => H+ + Undecaprenylphosphate + glycerol teichoic acid (n=45), linked, D-ala substituted in the cytosol. Teichoic acid (D-alanine substituted) export (EC 3.6.3.40), no gene assigned.
- gly-asp-L + H2O <=> Glycine + L-Aspartate in the cytosol. aminopeptidase (EC 3.4.13.18), encoded by QXQ28934.1 or QXQ24394.1 or QXQ25195.1 or QXQ24310.1 or QXQ24689.1 or QXQ24164.1 or QXQ24694.1.
- Gly-Phe + H2O <=> L-Phenylalanine + Glycine in the cytosol. Gly-Phe aminopeptidase (EC 3.4.11.2), encoded by QXQ28934.1 or QXQ24394.1 or QXQ25195.1 or QXQ24310.1 or QXQ24689.1 or QXQ24164.1 or QXQ24694.1.
- H2O + L-alanylglycine <=> Glycine + L-Alanine in the cytosol. aminopeptidase (EC 3.4.13.18), encoded by QXQ28934.1 or QXQ24394.1 or QXQ25195.1 or QXQ24310.1 or QXQ24689.1 or QXQ24164.1 or QXQ24694.1.
- Gly-Tyr + H2O <=> Glycine + L-Tyrosine in the cytosol. Gly-Try aminopeptidase (EC 3.4.11.2), encoded by QXQ28934.1 or QXQ24394.1 or QXQ25195.1 or QXQ24310.1 or QXQ24689.1 or QXQ24164.1 or QXQ24694.1.
- Gly-Gln + H2O <=> Glycine + L-Glutamine in the cytosol. aminopeptidase (EC 3.4.13.18), encoded by QXQ28934.1 or QXQ24394.1 or QXQ25195.1 or QXQ24310.1 or QXQ24689.1 or QXQ24164.1 or QXQ24694.1.
- Gly-Cys + H2O <=> Glycine + L-Cysteine in the cytosol. Gly-Cys aminopeptidase (EC 3.4.11.2), encoded by QXQ28934.1 or QXQ24394.1 or QXQ25195.1 or QXQ24310.1 or QXQ24689.1 or QXQ24164.1 or QXQ24694.1.
- gly-glu-L + H2O <=> L-Glutamate + Glycine in the cytosol. methionyl aminopeptidase, encoded by QXQ28934.1 or QXQ24394.1 or QXQ25195.1 or QXQ24310.1 or QXQ24689.1 or QXQ24164.1 or QXQ24694.1.
- 10-Formyltetrahydrofolate + ATP + L-Glutamate => 10-Formyl-THF-L-glutamate + ADP + Phosphate + H+ in the cytosol. 10-Formyltetrahydrofolate:L-glutamate ligase (ADP-forming) (EC 6.3.2.12, 6.3.2.17), encoded by QXQ24672.1 and QXQ24672.1.
- H2O + ala-L-glu-L <=> L-Glutamate + L-Alanine in the cytosol. methionyl aminopeptidase, encoded by QXQ28934.1 or QXQ24394.1 or QXQ25195.1 or QXQ24310.1 or QXQ24689.1 or QXQ24164.1 or QXQ24694.1.
- L-Glutamate + H+ + L-3-Cyanoalanine => gamma-Glutamyl-3-aminopropiononitrile + H2O + CO2 in the cytosol. gamma-glutamyltranspeptidase family protein (EC 2.3.2.2), encoded by QXQ28118.1 or QXQ28109.1.
- H2O + ala-L-Thr-L <=> L-Threonine + L-Alanine in the cytosol. methionyl aminopeptidase, encoded by QXQ28934.1 or QXQ24394.1 or QXQ25195.1 or QXQ24310.1 or QXQ24689.1 or QXQ24164.1 or QXQ24694.1.
- Ala-Gln + H2O <=> L-Alanine + L-Glutamine in the cytosol. aminopeptidase (EC 3.4.13.18), encoded by QXQ28934.1 or QXQ24394.1 or QXQ25195.1 or QXQ24310.1 or QXQ24689.1 or QXQ24164.1 or QXQ24694.1.
- H2O + ala-L-asp-L <=> L-Alanine + L-Aspartate in the cytosol. aminopeptidase (EC 3.4.13.18), encoded by QXQ28934.1 or QXQ24394.1 or QXQ25195.1 or QXQ24310.1 or QXQ24689.1 or QXQ24164.1 or QXQ24694.1.
- Ala-His + H2O <=> L-Alanine + L-Histidine in the cytosol. aminopeptidase (EC 3.4.13.18), encoded by QXQ28934.1 or QXQ24394.1 or QXQ25195.1 or QXQ24310.1 or QXQ24689.1 or QXQ24164.1 or QXQ24694.1.
- met-L-ala-L + H2O + H+ <=> L-Alanine + L-Methionine in the cytosol. methionyl aminopeptidase, encoded by QXQ28934.1 or QXQ24394.1 or QXQ25195.1 or QXQ24310.1 or QXQ24689.1 or QXQ24164.1 or QXQ24694.1.
- H2O + Gly-Met <=> Glycine + L-Methionine in the cytosol. aminopeptidase (EC 3.4.13.18), encoded by QXQ28934.1 or QXQ24394.1 or QXQ25195.1 or QXQ24310.1 or QXQ24689.1 or QXQ24164.1 or QXQ24694.1.
- Gly-Leu + H2O <=> Glycine + L-Leucine in the cytosol. Gly-Leu aminopeptidase (EC 3.4.11.2), encoded by QXQ28934.1 or QXQ24394.1 or QXQ25195.1 or QXQ24310.1 or QXQ24689.1 or QXQ24164.1 or QXQ24694.1.
- H2O + gly-asn-L <=> Glycine + L-Asparagine in the cytosol. methionyl aminopeptidase, encoded by QXQ28934.1 or QXQ24394.1 or QXQ25195.1 or QXQ24310.1 or QXQ24689.1 or QXQ24164.1 or QXQ24694.1.
- GTP + Sulfate + H2O + ATP => GDP + APS + Phosphate + PPi + H+ in the cytosol. Sulfate adenyltransferase, encoded by (QXQ27939.1 or QXQ27938.1) and QXQ27940.1.
- APS + trdrd => AMP + H+ + Sulfite + trdox in the cytosol. AMP,sulfite:thioredoxin-disulfide oxidoreductase(adenosine-5'-phosphosulfate-forming) (EC 1.8.4.10), encoded by QXQ27942.1.
- 3 Oxidizedferredoxin + 3 H2O + H2S <=> 3 Reducedferredoxin + 6 H+ + Sulfite in the cytosol. sulphite reductase (EC 1.8.7.1), encoded by QXQ27944.1.
- NADP + H+ + Reducedferredoxin <=> NADPH + Oxidizedferredoxin in the cytosol. Ferredoxin:NADP+ oxidoreductase (EC 1.18.1.2), encoded by QXQ26329.1.
- Peptide-L-methionine + H2O + trdox <=> Peptide-L-methionine (R)-S-oxide + trdrd in the cytosol. peptide-methionine:thioredoxin-disulfide S-oxidoreductase (EC 1.8.4.12), encoded by QXQ27915.1.
- H2O2 + trdrd => 2 H2O + trdox in the cytosol. hydrogen peroxide reductase (thioredoxin) (EC 1.11.1.-), encoded by QXQ26962.1.
- 1-Acyl-sn-glycero-3-phosphoethanolamine hexadec-9-enoyl + H2O <=> Glycerophosphoethanolamine + hexadecenoate + H+ in the cytosol. Lysophospholipase L1 (2-acylglycerophosphoethanolamine, n-C16:1) (periplasm) (EC 3.1.1.5), encoded by QXQ28336.1.
- 2-Acyl-sn-glycero-3-phosphoethanolamine dodecanoyl + H2O <=> H+ + Glycerophosphoethanolamine + ddca in the cytosol. Lysophospholipase L2 (2-acylglycerophosphoethanolamine, n-C12:0) (EC 3.1.1.5), encoded by QXQ28336.1.
- L-2-Lysophosphatidylethanolamine + H2O <=> H+ + Glycerophosphoethanolamine + octadecenoate in the cytosol. Lysophospholipase L1 (2-acylglycerophosphoethanolamine, n-C18:1) (periplasm) (EC 3.1.1.5), encoded by QXQ28336.1.
- 2-Acyl-sn-glycero-3-phosphoethanolamine (n-C16:0) + H2O <=> Palmitate + H+ + Glycerophosphoethanolamine in the cytosol. Lysophospholipase L2 (2-acylglycerophosphoethanolamine, n-C16:0) (EC 3.1.1.5), encoded by QXQ28336.1.
- 1-hexadecanoyl-sn-glycerol 3-phosphate + H2O <=> 2 H+ + Glycerol-3-phosphate + Palmitate in the cytosol. Lysophospholipase L1 (2-acylglycerophosphotidate, n-C16:0) (periplasm) (EC 3.1.1.5), encoded by QXQ28336.1.
- Glycerol-3-phosphate + CDP-1,2-diisopentadecanoylglycerol <=> Diisopentadecanoylphosphatidylglycerophosphate + CMP in the cytosol. isopentadecanoyl-CDPdiacylglycerol:sn-glycerol-3-phosphate 3-phosphatidyltransferase (EC 2.7.8.5), encoded by QXQ27566.1 or QXQ27391.1 or QXQ27917.1.
- 2-dodecanoyl-sn-glycerol 3-phosphate + H2O <=> ddca + 2 H+ + Glycerol-3-phosphate in the cytosol. Lysophospholipase L2 (2-acylglycerophosphotidate, n-C12:0) (EC 3.1.1.5), encoded by QXQ28336.1.
- 1-dodecanoyl-sn-glycerol 3-phosphate + H2O <=> H+ + Glycerol-3-phosphate + ddca in the cytosol. Lysophospholipase L1 (2-acylglycerophosphotidate, n-C12:0) (periplasm) (EC 3.1.1.5), encoded by QXQ28336.1.
- 2-octadec-11-enoyl-sn-glycerol 3-phosphate + H2O <=> octadecenoate + 2 H+ + Glycerol-3-phosphate in the cytosol. Lysophospholipase L2 (2-acylglycerophosphotidate, n-C18:1) (EC 3.1.1.5), encoded by QXQ28336.1.
- 1-octadec-11-enoyl-sn-glycerol 3-phosphate + H2O <=> 2 H+ + Glycerol-3-phosphate + octadecenoate in the cytosol. Lysophospholipase L1 (2-acylglycerophosphotidate, n-C18:1) (periplasm) (EC 3.1.1.5), encoded by QXQ28336.1.
- Glycerol-3-phosphate + CDP-1,2-dianteisopentadecanoylglycerol <=> Dianteisopentadecanoylphosphatidylglycerophosphate + CMP in the cytosol. anteisopentadecanoyl-CDPdiacylglycerol:sn-glycerol-3-phosphate 3-phosphatidyltransferase (EC 2.7.8.5), encoded by QXQ27566.1 or QXQ27391.1 or QXQ27917.1.
- CDP-1,2-dihexadecanoylglycerol + Glycerol-3-phosphate <=> Phosphatidylglycerophosphate dihexadecanoyl + CMP in the cytosol. Phosphatidylglycerol synthase (n-C16:0) (EC 2.7.8.5), encoded by QXQ27566.1 or QXQ27391.1 or QXQ27917.1.
- CDP-1,2-dioctadec-11-enoylglycerol + Glycerol-3-phosphate <=> Phosphatidylglycerophosphate dioctadec-11-enoyl + CMP in the cytosol. Phosphatidylglycerol synthase (n-C18:1) (EC 2.7.8.5), encoded by QXQ27566.1 or QXQ27391.1 or QXQ27917.1.
- 2-octadecanoyl-sn-glycerol 3-phosphate + H2O <=> ocdca + 2 H+ + Glycerol-3-phosphate in the cytosol. Lysophospholipase L2 (2-acylglycerophosphotidate, n-C18:0) (EC 3.1.1.5), encoded by QXQ28336.1.
- 1-octadecanoyl-sn-glycerol 3-phosphate + H2O <=> H+ + Glycerol-3-phosphate + ocdca in the cytosol. Lysophospholipase L1 (2-acylglycerophosphotidate, n-C18:0) (periplasm) (EC 3.1.1.5), encoded by QXQ28336.1.
- Glycerol-3-phosphate + CDP-1,2-diisohexadecanoylglycerol <=> Diisohexadecanoylphosphatidylglycerophosphate + CMP in the cytosol. isohexadecanoyl-CDPdiacylglycerol:sn-glycerol-3-phosphate 3-phosphatidyltransferase (EC 2.7.8.5), encoded by QXQ27566.1 or QXQ27391.1 or QXQ27917.1.
- 2-hexadec-9-enoyl-sn-glycerol 3-phosphate + H2O <=> 2 H+ + Glycerol-3-phosphate + hexadecenoate in the cytosol. Lysophospholipase L2 (2-acylglycerophosphotidate, n-C16:1) (EC 3.1.1.5), encoded by QXQ28336.1.
- Glycerol-3-phosphate + Dodecanoyl-ACP => ACP + 1-dodecanoyl-sn-glycerol 3-phosphate in the cytosol. glycerol-3-phosphate acyltransferase (C12:0) (EC 2.3.1.15), encoded by QXQ24512.1.
- ATP + ACP + hexadecenoate => Hexadecenoyl-ACP + PPi + AMP + 2 H+ in the cytosol. acyl-[acyl-carrier-protein] synthetase  (n-C16:1) (EC 6.2.1.20), encoded by QXQ24512.1.
- ATP + ddca + ACP => PPi + AMP + H+ + Dodecanoyl-ACP in the cytosol. laurate-[acyl-carrier-protein] ligase (EC 6.2.1.20), encoded by QXQ24512.1.
- ATP + ACP + tetradecenoate => PPi + AMP + 2 H+ + Tetradecenoyl-ACP in the cytosol. acyl-[acyl-carrier-protein] synthetase  (n-C14:1) (EC 6.2.1.20), encoded by QXQ24512.1.
- Tetradecenoyl-ACP + 2 H+ + Glycerol-3-phosphate => ACP + 1-tetradec-7-enoyl-sn-glycerol 3-phosphate in the cytosol. glycerol-3-phosphate acyltransferase (C14:1) (EC 2.3.1.15), encoded by QXQ24512.1.
- 1-tetradec-7-enoyl-sn-glycerol 3-phosphate + H2O => tetradecenoate + 2 H+ + Glycerol-3-phosphate in the cytosol. Lysophospholipase L1 (2-acylglycerophosphotidate, n-C14:1) (periplasm) (EC 3.1.1.5), encoded by QXQ28336.1.
- Glycerol-3-phosphate + Menaquinone 8 => Glycerone-phosphate + Menaquinol 8 in the cytosol. glycerol-3-phosphate dehydrogenase (menaquinone-8) (EC 1.1.99.5), encoded by QXQ23887.1.
- Fumarate + Menaquinol 8 <=> Succinate + Menaquinone 8 in the cytosol. fumarate reductase (EC 1.3.99.1), encoded by QXQ25032.1 and QXQ25031.1.
- Fumarate + 2-Demethylmenaquinol 8 <=> Succinate + 2-Demethylmenaquinone 8 in the cytosol. fumarate reductase (EC 1.3.99.1), encoded by QXQ25032.1 and QXQ25031.1.
- 2-Demethylmenaquinone 8 + NADH + H+ => 2-Demethylmenaquinol 8 + NAD in the cytosol. quinone reductase (EC 1.6.5.2, 1.6.5.3), encoded by QXQ26772.1 or QXQ26063.1 or QXQ26204.1.
- NADPH + H+ + 2-Demethylmenaquinone 8 => NADP + 2-Demethylmenaquinol 8 in the cytosol. quinone reductase (EC 1.6.5.2, 1.6.99.6), encoded by QXQ28607.1.
- Glycolate + 2-Demethylmenaquinone 8 => Glyoxalate + 2-Demethylmenaquinol 8 in the cytosol. Glycolate oxidase, encoded by QXQ28637.1.
- H2O + NAD + Glyoxalate <=> Oxalate + NADH + 2 H+ in the cytosol. aldehyde dehydrogenase (glyoxylate, NAD), encoded by QXQ28232.1 or QXQ24965.1 or QXQ25131.1 or QXQ24966.1 or QXQ28583.1.
- Glycolate + Ubiquinone-8 <=> Glyoxalate + Ubiquinol-8 in the cytosol. Glycolate oxidase, encoded by QXQ28637.1.
- NH3 + Glyoxalate => H2O + Iminoglycine in the cytosol. RXN-13329, no gene assigned.
- Menaquinone 8 + NADH + H+ => Menaquinol 8 + NAD in the cytosol. NADH dehydrogenase (menaquinone-8 & 0 protons) (EC 1.6.5.3), encoded by QXQ26772.1 or QXQ26063.1 or QXQ26204.1.
- S-Dihydroorotate + Menaquinone 8 => Orotate + Menaquinol 8 in the cytosol. dihydroorotic acid (menaquinone-8) (EC 1.3.3.1), encoded by QXQ23702.1.
- NADPH + H+ + Menaquinone 8 => NADP + Menaquinol 8 in the cytosol. NADPH Quinone Reductase (Menaquinone-8) (EC 1.6.99.6), encoded by QXQ28607.1.
- Glycolate + Menaquinone 8 => Glyoxalate + Menaquinol 8 in the cytosol. Glycolate oxidase, encoded by QXQ28637.1.
- Glycerol-3-phosphate + CDP-1,2-dioctadecanoylglycerol <=> Phosphatidylglycerophosphate dioctadecanoyl + CMP in the cytosol. Phosphatidylglycerol synthase (n-C18:0) (EC 2.7.8.5), encoded by QXQ27566.1 or QXQ27391.1 or QXQ27917.1.
- H2O + Phosphatidylglycerophosphate dioctadecanoyl => Phosphate + H+ + Phosphatidylglycerol dioctadecanoyl in the cytosol. phosphatidylglycerol phosphate phosphatase (n-C18:0) (EC 3.1.3.27), no gene assigned.
- 2 Phosphatidylglycerol dioctadecanoyl => Glycerol + Stearoylcardiolipin (B. subtilis) in the cytosol. stearoyl-cardiolipin synthase, no gene assigned.
- 2-hexadecanoyl-sn-glycerol 3-phosphate + H2O <=> 2 H+ + Glycerol-3-phosphate + Palmitate in the cytosol. Lysophospholipase L2 (2-acylglycerophosphotidate, n-C16:0) (EC 3.1.1.5), encoded by QXQ28336.1.
- Glycerol-3-phosphate + CDP-1,2-ditetradec-7-enoylglycerol <=> Phosphatidylglycerophosphate ditetradec-7-enoyl + CMP in the cytosol. Phosphatidylglycerol synthase (n-C14:1) (EC 2.7.8.5), encoded by QXQ27566.1 or QXQ27391.1 or QXQ27917.1.
- 2-tetradecanoyl-sn-glycerol 3-phosphate + H2O <=> 2 H+ + Glycerol-3-phosphate + Myristic acid in the cytosol. Lysophospholipase L2 (2-acylglycerophosphotidate, n-C14:0) (EC 3.1.1.5), encoded by QXQ28336.1.
- Glycerophosphoserine + H2O <=> L-Serine + H+ + Glycerol-3-phosphate in the cytosol. Glycerophosphodiester phosphodiesterase (Glycerophosphoserine) (EC 3.1.4.46), encoded by QXQ28734.1 or QXQ28483.1 or QXQ24129.1 or QXQ27506.1 or QXQ28892.1.
- L-Serine + CDP-1,2-diisohexadecanoylglycerol => Diisohexadecanoylphosphatidylserine + CMP + 2 H+ in the cytosol. isohexadecanoyl-CDPdiacylglycerol-serine O-phosphatidyltransferase (EC 2.7.8.8), encoded by QXQ28137.1 or QXQ25378.1.
- 2 H+ + Diisohexadecanoylphosphatidylserine => Diisohexadecanoylphosphatidylethanolamine + CO2 in the cytosol. isohexadecanoyl-phosphatidylserine decarboxylase (EC 4.1.1.65), encoded by QXQ28138.1.
- CDP-1,2-diisotetradecanoylglycerol + L-Serine => Diisotetradecanoylphosphatidylserine + CMP + 2 H+ in the cytosol. isotetradecanoyl-CDPdiacylglycerol-serine O-phosphatidyltransferase (EC 2.7.8.8), encoded by QXQ28137.1 or QXQ25378.1.
- 2 H+ + Diisotetradecanoylphosphatidylserine => Diisotetradecanoylphosphatidylethanolamine + CO2 in the cytosol. isotetradecanoyl-phosphatidylserine decarboxylase (EC 4.1.1.65), encoded by QXQ28138.1.
- Homocysteine + L-Serine <=> Cystathionine + H2O in the cytosol. L-Serine hydro-lyase (adding homocysteine) (EC 4.2.1.22), encoded by QXQ26785.1.
- CDP-1,2-ditetradecanoylglycerol + L-Serine => phosphatidylserine ditetradecanoyl + CMP + 2 H+ in the cytosol. Phosphatidylserine syntase (n-C14:0) (EC 2.7.8.8), encoded by QXQ28137.1 or QXQ25378.1.
- 2 H+ + phosphatidylserine ditetradecanoyl => phosphatidylethanolamine ditetradecanoyl + CO2 in the cytosol. Phosphatidylserine decarboxylase (n-C14:0) (EC 4.1.1.65), encoded by QXQ28138.1.
- CDP-1,2-dihexadec-9-enoylglycerol + L-Serine => phosphatidylserine dihexadec-9-enoyl + CMP + 2 H+ in the cytosol. Phosphatidylserine syntase (n-C16:1) (EC 2.7.8.8), encoded by QXQ28137.1 or QXQ25378.1.
- 2 H+ + phosphatidylserine dihexadec-9-enoyl => phosphatidylethanolamine dihexadec-9enoyl + CO2 in the cytosol. Phosphatidylserine decarboxylase (n-C16:1) (EC 4.1.1.65), encoded by QXQ28138.1.
- CDP-1,2-dianteisopentadecanoylglycerol + L-Serine => Dianteisopentadecanoylphosphatidylserine + CMP + 2 H+ in the cytosol. anteisopentadecanoyl-CDPdiacylglycerol-serine O-phosphatidyltransferase (EC 2.7.8.8), encoded by QXQ28137.1 or QXQ25378.1.
- 2 H+ + Dianteisopentadecanoylphosphatidylserine => Dianteisopentadecanoylphosphatidylethanolamine + CO2 in the cytosol. anteisopentadecanoyl-phosphatidylserine decarboxylase (EC 4.1.1.65), encoded by QXQ28138.1.
- CDP-1,2-dianteisoheptadecanoylglycerol + L-Serine => Dianteisoheptadecanoylphosphatidylserine + CMP + 2 H+ in the cytosol. anteisoheptadecanoyl-CDPdiacylglycerol-serine O-phosphatidyltransferase (EC 2.7.8.8), encoded by QXQ28137.1 or QXQ25378.1.
- 2 H+ + Dianteisoheptadecanoylphosphatidylserine => Dianteisoheptadecanoylphosphatidylethanolamine + CO2 in the cytosol. anteisoheptadecanoyl-phosphatidylserine decarboxylase (EC 4.1.1.65), encoded by QXQ28138.1.
- L-Serine + CDP-1,2-dioctadecanoylglycerol => CMP + 2 H+ + phosphatidylserine dioctadecanoyl in the cytosol. Phosphatidylserine syntase (n-C18:0) (EC 2.7.8.8), encoded by QXQ28137.1 or QXQ25378.1.
- phosphatidylserine dioctadecanoyl + 2 H+ => phosphatidylethanolamine dioctadecanoyl + CO2 in the cytosol. Phosphatidylserine decarboxylase (n-C18:0) (EC 4.1.1.65), encoded by QXQ28138.1.
- L-Serine + CDP-1,2-didodecanoylglycerol => CMP + 2 H+ + phosphatidylserine didodecanoyl in the cytosol. Phosphatidylserine syntase (n-C12:0) (EC 2.7.8.8), encoded by QXQ28137.1 or QXQ25378.1.
- phosphatidylserine didodecanoyl + 2 H+ => phosphatidylethanolamine didodecanoyl + CO2 in the cytosol. Phosphatidylserine decarboxylase (n-C12:0) (EC 4.1.1.65), encoded by QXQ28138.1.
- L-Serine + CDP-1,2-diisopentadecanoylglycerol => CMP + 2 H+ + Diisopentadecanoylphosphatidylserine in the cytosol. isopentadecanoyl-CDPdiacylglycerol-serine O-phosphatidyltransferase (EC 2.7.8.8), encoded by QXQ28137.1 or QXQ25378.1.
- Diisopentadecanoylphosphatidylserine + 2 H+ => Diisopentadecanoylphosphatidylethanolamine + CO2 in the cytosol. isopentadecanoyl-phosphatidylserine decarboxylase (EC 4.1.1.65), encoded by QXQ28138.1.
- CDP-1,2-diisoheptadecanoylglycerol + L-Serine => Diisoheptadecanoylphosphatidylserine + CMP + 2 H+ in the cytosol. isoheptadecanoyl-CDPdiacylglycerol-serine O-phosphatidyltransferase (EC 2.7.8.8), encoded by QXQ28137.1 or QXQ25378.1.
- 2 H+ + Diisoheptadecanoylphosphatidylserine => Diisoheptadecanoylphosphatidylethanolamine + CO2 in the cytosol. isoheptadecanoyl-phosphatidylserine decarboxylase (EC 4.1.1.65), encoded by QXQ28138.1.
- L-Serine + CDP-1,2-dioctadec-11-enoylglycerol => phosphatidylserine dioctadec-11-enoyl + CMP + 2 H+ in the cytosol. Phosphatidylserine syntase (n-C18:1) (EC 2.7.8.8), encoded by QXQ28137.1 or QXQ25378.1.
- 2 H+ + phosphatidylserine dioctadec-11-enoyl => phosphatidylethanolamine dioctadec-11-enoyl + CO2 in the cytosol. Phosphatidylserine decarboxylase (n-C18:1) (EC 4.1.1.65), encoded by QXQ28138.1.
- L-Serine + CDP-1,2-ditetradec-7-enoylglycerol => CMP + 2 H+ + phosphatidylserine ditetradec-7-enoyl in the cytosol. Phosphatidylserine syntase (n-C14:1) (EC 2.7.8.8), encoded by QXQ28137.1 or QXQ25378.1.
- phosphatidylserine ditetradec-7-enoyl + 2 H+ => phosphatidylethanolamine ditetradec-7-enoyl + CO2 in the cytosol. Phosphatidylserine decarboxylase (n-C14:1) (EC 4.1.1.65), encoded by QXQ28138.1.
- L-Serine + CDP-1,2-dihexadecanoylglycerol => CMP + 2 H+ + phosphatidylserine dihexadecanoyl in the cytosol. Phosphatidylserine syntase (n-C16:0) (EC 2.7.8.8), encoded by QXQ28137.1 or QXQ25378.1.
- phosphatidylserine dihexadecanoyl + 2 H+ => phosphatidylethanolamine dihexadecanoyl + CO2 in the cytosol. Phosphatidylserine decarboxylase (n-C16:0) (EC 4.1.1.65), encoded by QXQ28138.1.
- Glycerol-3-phosphate + CDP-1,2-dianteisoheptadecanoylglycerol <=> Dianteisoheptadecanoylphosphatidylglycerophosphate + CMP in the cytosol. anteisoheptadecanoyl-CDPdiacylglycerol:sn-glycerol-3-phosphate 3-phosphatidyltransferase (EC 2.7.8.5), encoded by QXQ27566.1 or QXQ27391.1 or QXQ27917.1.
- Glycerol-3-phosphate + CDP-1,2-ditetradecanoylglycerol <=> Phosphatidylglycerophosphate ditetradecanoyl + CMP in the cytosol. Phosphatidylglycerol synthase (n-C14:0) (EC 2.7.8.5), encoded by QXQ27566.1 or QXQ27391.1 or QXQ27917.1.
- Glycerol-3-phosphate + CDP-1,2-diisoheptadecanoylglycerol <=> Diisoheptadecanoylphosphatidylglycerophosphate + CMP in the cytosol. isoheptadecanoyl-CDPdiacylglycerol:sn-glycerol-3-phosphate 3-phosphatidyltransferase (EC 2.7.8.5), encoded by QXQ27566.1 or QXQ27391.1 or QXQ27917.1.
- Palmitoyl-ACP + 2 H+ + Glycerol-3-phosphate => ACP + 1-hexadecanoyl-sn-glycerol 3-phosphate in the cytosol. glycerol-3-phosphate acyltransferase (C16:0) (EC 2.3.1.15), encoded by QXQ24512.1.
- 1-hexadec-9-enoyl-sn-glycerol 3-phosphate + H2O <=> 2 H+ + Glycerol-3-phosphate + hexadecenoate in the cytosol. Lysophospholipase L1 (2-acylglycerophosphotidate, n-C16:1) (periplasm) (EC 3.1.1.5), encoded by QXQ28336.1.
- Glycerol-3-phosphate + CDP-1,2-diisotetradecanoylglycerol <=> Diisotetradecanoylphosphatidylglycerophosphate + CMP in the cytosol. isotetradecanoyl-CDPdiacylglycerol:sn-glycerol-3-phosphate 3-phosphatidyltransferase (EC 2.7.8.5), encoded by QXQ27566.1 or QXQ27391.1 or QXQ27917.1.
- H2O + 1-tetradecanoyl-sn-glycerol 3-phosphate <=> H+ + Glycerol-3-phosphate + Myristic acid in the cytosol. Lysophospholipase L1 (2-acylglycerophosphotidate, n-C14:0) (periplasm) (EC 3.1.1.5), encoded by QXQ28336.1.
- Glycerol-3-phosphate + CDP-1,2-didodecanoylglycerol <=> Phosphatidylglycerophosphate didodecanoyl + CMP in the cytosol. Phosphatidylglycerol synthase (n-C12:0) (EC 2.7.8.5), encoded by QXQ27566.1 or QXQ27391.1 or QXQ27917.1.
- Glycerol-3-phosphate + CDP-1,2-dihexadec-9-enoylglycerol <=> Phosphatidylglycerophosphate dihexadec-9-enoyl + CMP in the cytosol. Phosphatidylglycerol synthase (n-C16:1) (EC 2.7.8.5), encoded by QXQ27566.1 or QXQ27391.1 or QXQ27917.1.
- 2-Acyl-sn-glycero-3-phosphoethanolamine tetradecanoyl + H2O <=> Myristic acid + H+ + Glycerophosphoethanolamine in the cytosol. Lysophospholipase L2 (2-acylglycerophosphoethanolamine, n-C14:0) (EC 3.1.1.5), encoded by QXQ28336.1.
- 2-Acyl-sn-glycero-3-phosphoethanolamine octadec-11-enoyl + H2O <=> H+ + Glycerophosphoethanolamine + octadecenoate in the cytosol. Lysophospholipase L2 (2-acylglycerophosphoethanolamine, n-C18:1) (EC 3.1.1.5), encoded by QXQ28336.1.
- 2-Acyl-sn-glycero-3-phosphoethanolamine (n-C18:0) + H2O <=> H+ + Glycerophosphoethanolamine + ocdca in the cytosol. Lysophospholipase L2 (2-acylglycerophosphoethanolamine, n-C18:0) (EC 3.1.1.5), encoded by QXQ28336.1.
- 1-Acyl-sn-glycero-3-phosphoethanolamine tetradecanoyl + H2O <=> H+ + Glycerophosphoethanolamine + Myristic acid in the cytosol. Lysophospholipase L1 (2-acylglycerophosphoethanolamine, n-C14:0) (periplasm) (EC 3.1.1.5), encoded by QXQ28336.1.
- 1-Acyl-sn-glycero-3-phosphoethanolamine dodecanoyl + H2O <=> H+ + Glycerophosphoethanolamine + ddca in the cytosol. Lysophospholipase L1 (2-acylglycerophosphoethanolamine, n-C12:0) (periplasm) (EC 3.1.1.5), encoded by QXQ28336.1.
- 1-Acyl-sn-glycero-3-phosphoethanolamine hexadecanoyl + H2O <=> H+ + Palmitate + Glycerophosphoethanolamine in the cytosol. Lysophospholipase L1 (2-acylglycerophosphoethanolamine, n-C16:0) (periplasm) (EC 3.1.1.5), encoded by QXQ28336.1.
- 1-Acyl-sn-glycero-3-phosphoglycerol hexadecanoyl + H2O <=> H+ + Palmitate + Glycerophosphoglycerol in the cytosol. Lysophospholipase L1 (2-acylglycerophosphoglycerol, n-C16:0) (periplasm) (EC 3.1.1.5), encoded by QXQ28336.1.
- 2-Acyl-sn-glycero-3-phosphoglycerol hexadecanoyl + H2O <=> H+ + Palmitate + Glycerophosphoglycerol in the cytosol. Lysophospholipase L2 (2-acylglycerophosphoglycerol, n-C16:0) (EC 3.1.1.5), encoded by QXQ28336.1.
- Glycerophosphoglycerol + H2O => Glycerol + H+ + Glycerol-3-phosphate in the cytosol. Glycerophosphodiester phosphodiesterase (Glycerophosphoglycerol) (EC 3.1.4.46), encoded by QXQ28734.1 or QXQ28483.1 or QXQ24129.1 or QXQ27506.1 or QXQ28892.1.
- 1-Acyl-sn-glycero-3-phosphoglycerol hexadec-9-enoyl + H2O <=> H+ + Glycerophosphoglycerol + hexadecenoate in the cytosol. Lysophospholipase L1 (2-acylglycerophosphoglycerol, n-C16:1) (periplasm) (EC 3.1.1.5), encoded by QXQ28336.1.
- 2-Acyl-sn-glycero-3-phosphoglycerol dodecanoyl + H2O <=> H+ + ddca + Glycerophosphoglycerol in the cytosol. Lysophospholipase L2 (2-acylglycerophosphoglycerol, n-C12:0) (EC 3.1.1.5), encoded by QXQ28336.1.
- 1-Acyl-sn-glycero-3-phosphoglycerol dodecanoyl + H2O <=> H+ + ddca + Glycerophosphoglycerol in the cytosol. Lysophospholipase L1 (2-acylglycerophosphoglycerol, n-C12:0) (periplasm) (EC 3.1.1.5), encoded by QXQ28336.1.
- 1-Acyl-sn-glycero-3-phosphoglycerol octadecanoyl + H2O <=> H+ + ocdca + Glycerophosphoglycerol in the cytosol. Lysophospholipase L1 (2-acylglycerophosphoglycerol, n-C18:0) (periplasm) (EC 3.1.1.5), encoded by QXQ28336.1.
- 2-Acyl-sn-glycero-3-phosphoglycerol octadecanoyl + H2O <=> H+ + ocdca + Glycerophosphoglycerol in the cytosol. Lysophospholipase L2 (2-acylglycerophosphoglycerol, n-C18:0) (EC 3.1.1.5), encoded by QXQ28336.1.
- 1-Acyl-sn-glycero-3-phosphoglycerol tetradec-7-enoyl + H2O <=> H+ + Glycerophosphoglycerol + tetradecenoate in the cytosol. Lysophospholipase L1 (2-acylglycerophosphoglycerol, n-C14:1) (periplasm) (EC 3.1.1.5), encoded by QXQ28336.1.
- 2-Acyl-sn-glycero-3-phosphoglycerol tetradecanoyl + H2O <=> H+ + Glycerophosphoglycerol + Myristic acid in the cytosol. Lysophospholipase L2 (2-acylglycerophosphoglycerol, n-C14:0) (EC 3.1.1.5), encoded by QXQ28336.1.
- 2-Acyl-sn-glycero-3-phosphoglycerol octadec-11-enoyl + H2O <=> H+ + Glycerophosphoglycerol + octadecenoate in the cytosol. Lysophospholipase L2 (2-acylglycerophosphoglycerol, n-C18:1) (EC 3.1.1.5), encoded by QXQ28336.1.
- 1-Acyl-sn-glycero-3-phosphoglycerol tetradecanoyl + H2O <=> H+ + Glycerophosphoglycerol + Myristic acid in the cytosol. Lysophospholipase L1 (2-acylglycerophosphoglycerol, n-C14:0) (periplasm) (EC 3.1.1.5), encoded by QXQ28336.1.
- 1-Acyl-sn-glycero-3-phosphoglycerol octadec-11-enoyl + H2O <=> H+ + Glycerophosphoglycerol + octadecenoate in the cytosol. Lysophospholipase L1 (2-acylglycerophosphoglycerol, n-C18:1) (periplasm) (EC 3.1.1.5), encoded by QXQ28336.1.
- 2-Acyl-sn-glycero-3-phosphoglycerol hexadec-9-enoyl + H2O <=> H+ + Glycerophosphoglycerol + hexadecenoate in the cytosol. Lysophospholipase L2 (2-acylglycerophosphoglycerol, n-C16:1) (EC 3.1.1.5), encoded by QXQ28336.1.
- ATP + CoA + hexadecenoate => Hexadecenoyl-CoA + PPi + AMP in the cytosol. fatty-acid--CoA ligase (hexadecenoate), peroxisomal, encoded by QXQ28627.1 or QXQ28195.1 or QXQ23239.1 or QXQ24634.1 or QXQ23920.1 or QXQ28005.1 or QXQ28089.1 or QXQ25340.1 or QXQ24267.1.
- 2-Acyl-sn-glycero-3-phosphoethanolamine hexadec-9-enoyl + H2O <=> H+ + Glycerophosphoethanolamine + hexadecenoate in the cytosol. Lysophospholipase L2 (2-acylglycerophosphoethanolamine, n-C16:1) (EC 3.1.1.5), encoded by QXQ28336.1.
- 1-Acyl-sn-glycero-3-phosphoethanolamine tetradec-7-enoyl + H2O <=> H+ + Glycerophosphoethanolamine + tetradecenoate in the cytosol. Lysophospholipase L1 (2-acylglycerophosphoethanolamine, n-C14:1) (periplasm) (EC 3.1.1.5), encoded by QXQ28336.1.
- ATP + CoA + octadecenoate => Octadecenoyl-CoA + PPi + AMP in the cytosol. fatty-acid--CoA ligase (octadecenoate), encoded by QXQ28627.1 or QXQ28195.1 or QXQ23239.1 or QXQ24634.1 or QXQ23920.1 or QXQ28005.1 or QXQ28089.1 or QXQ25340.1 or QXQ24267.1.
- FADH2 + Ubiquinone-8 => FAD + H+ + Ubiquinol-8 in the cytosol. succinate dehyrdogenase, encoded by QXQ25032.1 or QXQ25031.1.
- Myristoyl-ACP + 1-tetradecanoyl-sn-glycerol 3-phosphate + H+ => ACP + 1,2-ditetradecanoyl-sn-glycerol 3-phosphate in the cytosol. 1-tetradecanoyl-sn-glycerol 3-phosphate O-acyltransferase (n-C14:0) (EC 2.3.1.51), encoded by QXQ28779.1 or QXQ23781.1 or QXQ27389.1 or QXQ27438.1 or QXQ23515.1 or QXQ28486.1.
- CTP + 1,2-ditetradecanoyl-sn-glycerol 3-phosphate => PPi + H+ + CDP-1,2-ditetradecanoylglycerol in the cytosol. CDP-diacylglycerol synthetase (n-C14:0) (EC 2.7.7.41), encoded by QXQ27493.1 or QXQ27390.1.
- 1,2-diisohexadecanoyl-sn-glycerol 3-phosphate + CTP => PPi + H+ + CDP-1,2-diisohexadecanoylglycerol in the cytosol. isohexadecanoyl-phosphatidate cytidylyltransferase (EC 2.7.7.41), encoded by QXQ27493.1 or QXQ27390.1.
- 15-methyl-trans-hexa-dec-2-enoyl-ACP + NADH + H+ => 15-methyl-hexa-decanoyl-ACP + NAD in the cytosol. 15-methyl-trans-hexa-dec-2-enoyl-ACP:NAD+ oxidoreductase (A-specific) (EC 1.3.1.0), encoded by QXQ24033.1.
- LACT + H2O <=> Galactose + D-Glucose in the cytosol. Lactose galactohydrolase (EC 3.2.1.108, 3.2.1.23), encoded by QXQ26223.1 or QXQ23487.1 or QXQ27041.1.